Oxidative Phosphorylation in Limosilactobacillus reuteri
Subsystem of Lreu (Lactobacillus_reuteri_MM41A_GEM), a genome-scale metabolic model of Limosilactobacillus reuteri. It holds 17 reactions and 15 genes.
The model file names no subsystems; reactions are grouped by the subsystem or pathway that their identifiers have in BiGG, VMH, KEGG or MetaCyc, so a group may be only a fragment of its pathway.

1. polyphosphate kinase (PPK2)
   ATP(4-) + Diphosphate => ADP + Inorganic triphosphate  (cytosol)
   Genes: MBLCLPDI_00366

2. thioredoxin reductase NADPH (TRDR), EC 1.6.4.5, 1.8.1.9
   H+ + NADPH + Oxidized thioredoxin => NADP+ + Reduced thioredoxin  (cytosol)
   Genes: MBLCLPDI_01813 or MBLCLPDI_00407

3. Cytochrome oxidase bd (plastocianine-8  2 protons) (periplasm) (CYTBDpp_1)
   0.5 O2 + Plastoquinol => H2O + Plastoquinone  (periplasm)

4. L-Lactate dehydrogenase (ubiquinone) (L_LACD2), EC 1.1.2.3
   L-Lactate + Ubiquinone-8 => pyruvate + Ubiquinol-8  (cytosol)
   Genes: G_MBLCLPDI_00404 and G_MBLCLPDI_00405 and G_MBLCLPDI_00406

5. NADH dehydrogenase (ubiquinone-8 ) (NADH5)
   H+ + NADH + Ubiquinone-8 => NAD+ + Ubiquinol-8  (cytosol)
   Genes: G_MBLCLPDI_00559 and G_MBLCLPDI_01420

6. NADH dehydrogenase (demethylmenaquinone-8 & 2.8 protons) (NADH8), EC 1.6.5.3
   2-Demethylmenaquinone 8 [cytosol] + 3.8 H+ [cytosol] + NADH [cytosol] => 2-Demethylmenaquinol 8 [cytosol] + 2.8 H+ [extracellular space] + NAD+ [cytosol]
   Genes: G_MBLCLPDI_00559 and G_MBLCLPDI_01420

7. NADH dehydrogenase (demethylmenaquinone-8 & 0 protons) (NADH9)
   2-Demethylmenaquinone 8 + H+ + NADH => 2-Demethylmenaquinol 8 + NAD+  (cytosol)
   Genes: G_MBLCLPDI_00559 and G_MBLCLPDI_01420

8. NADPH Quinone Reductase (Ubiquinone-8) (NADPHQR2)
   H+ + NADPH + Ubiquinone-8 => NADP+ + Ubiquinol-8  (cytosol)
   Genes: G_MBLCLPDI_01826

9. Nitrate reductase (Ubiquinol-8) (NO3R1)
   2 H+ [cytosol] + Nitrate [cytosol] + Ubiquinol-8 [cytosol] => H2O [cytosol] + 2 H+ [extracellular space] + Nitrite [cytosol] + Ubiquinone-8 [cytosol]
   Genes: G_MBLCLPDI_01100 or (G_MBLCLPDI_01100 and G_MBLCLPDI_01101 and G_MBLCLPDI_01102 and G_MBLCLPDI_01103)

10. Polyphosphate kinase (PPK)
   ATP(4-) + phosphate => ADP + Diphosphate  (cytosol)
   Genes: G_MBLCLPDI_00015

11. QRr
   H+ + NADPH + Ubiquinone => NADP+ + Ubiquinol  (cytosol)
   Genes: G_MBLCLPDI_01826

12. Tetrathionate Dehydrogenase ubiquinone 8  periplasm (TETDHpp3)
   Ubiquinol-8 [cytosol] + Tetrathionate [periplasm] => 2 H+ [periplasm] + Ubiquinone-8 [cytosol] + 2 Thiosulfate [periplasm]

13. Cytochrome oxidase bd (menaquinol-8: 2 protons) (periplasm) (CYTBD2pp)
   2 H+ [cytosol] + Menaquinol 8 [cytosol] + 0.5 O2 [cytosol] => H2O [cytosol] + 2 H+ [periplasm] + Menaquinone 8 [cytosol]
   Genes: G_MBLCLPDI_00557

14. L-Lactate dehydrogenase (menaquinone) (L_LACD3), EC 1.1.2.3
   L-Lactate + Menaquinone 8 => Menaquinol 8 + pyruvate  (cytosol)
   Genes: G_MBLCLPDI_00404 and G_MBLCLPDI_00405 and G_MBLCLPDI_00406

15. Nitrate reductase (Menaquinol-8) (NO3R2)
   2 H+ [cytosol] + Menaquinol 8 [cytosol] + Nitrate [cytosol] => H2O [cytosol] + 2 H+ [extracellular space] + Menaquinone 8 [cytosol] + Nitrite [cytosol]
   Genes: G_MBLCLPDI_01100 or (G_MBLCLPDI_01100 and G_MBLCLPDI_01101 and G_MBLCLPDI_01102 and G_MBLCLPDI_01103)

16. NADH dehydrogenase (menaquinone-8 & 0 protons) (NADH10)
   H+ + Menaquinone 8 + NADH => Menaquinol 8 + NAD+  (cytosol)
   Genes: G_MBLCLPDI_00559 and G_MBLCLPDI_01420

17. NADH dehydrogenase (menaquinone-8 & 2 protons) (NADH7), EC 1.6.5.3
   3 H+ [cytosol] + Menaquinone 8 [cytosol] + NADH [cytosol] => 2 H+ [extracellular space] + Menaquinol 8 [cytosol] + NAD+ [cytosol]
   Genes: G_MBLCLPDI_00559 and G_MBLCLPDI_01420

Genes: MBLCLPDI_00366, MBLCLPDI_01813, MBLCLPDI_00407, G_MBLCLPDI_00557, G_MBLCLPDI_00404, G_MBLCLPDI_00405, G_MBLCLPDI_00406, G_MBLCLPDI_00559, G_MBLCLPDI_01420, G_MBLCLPDI_01826, G_MBLCLPDI_01100, G_MBLCLPDI_01101, G_MBLCLPDI_01102, G_MBLCLPDI_01103, G_MBLCLPDI_00015